One subsystem of AGORA2 Escherichia coli O55 H7 str 3256 97, a genome-scale metabolic model of Escherichia coli O55 H7 str 3256 97, version 2.01: 10 reactions and 13 genes.

reaction | equation | compartment | EC | gene rule | PMID
Alanine Racemase | L-alanine <-> D-alanine | cytosol | 5.1.1.1 | 926029.3.3107.peg or 926029.3.4350.peg | -
D-alanine--D-alanine ligase (EC 6.3.2.4) | 2 D-alanine + ATP -> ADP + D-Alanyl-D-alanine + H+ + phosphate | cytosol | 6.3.2.4 | - | -
D-Amino acid dehydrogenase | D-alanine + FAD + H2O -> FADH2 + Ammonium + Pyruvate | cytosol | 1.4.99.1 | ECO7815_RS02985 | -
Argininosuccinate Lyase | N(omega)-(L-Arginino)succinate <-> L-arginine + Fumarate | cytosol | 4.3.2.1 | 926029.3.2992_26.peg or 926029.3.4308_25.peg | -
Argininosuccinate Synthase | L-aspartate + ATP + L-citrulline -> AMP + N(omega)-(L-Arginino)succinate + H+ + Diphosphate | cytosol | 6.3.4.5 | 926029.3.1977_23.peg | -
Asparagine Synthase (Glutamine-Hydrolysing) | L-aspartate + ATP + L-glutamine + H2O -> AMP + L-asparagine + L-glutamate + H+ + Diphosphate | cytosol | 6.3.5.4 | 926029.3.3728_11.peg | -
L-Asparagine Amidohydrolase / Cyanoamino Acid Metabolism / Nitrogen Metabolism Ec:3.5.1.1 Ec:3.5.1.38 | L-asparagine + H2O -> L-aspartate + Ammonium | cytosol | 3.5.1.38 | 926029.3.1702_15.peg or 926029.3.295_16.peg | -
asparagine synthetase | L-aspartate + ATP + Ammonium -> AMP + L-asparagine + H+ + Diphosphate | cytosol | 6.3.1.1 | 926029.3.2773.peg | -
L-aspartase | L-aspartate -> Fumarate + Ammonium | cytosol | 4.3.1.1 | ECO7815_RS08505 | -
Aspartate Transaminase | 2-Oxoglutarate + L-aspartate <-> L-glutamate + Oxaloacetate | cytosol | 2.6.1.1 | 926029.3.3383.peg or 926029.3.4053.peg | -

Genes: 926029.3.3107.peg, 926029.3.4350.peg, 926029.3.2992_26.peg, 926029.3.4308_25.peg, 926029.3.1977_23.peg, 926029.3.3728_11.peg, 926029.3.2773.peg, ECO7815_RS08505, 926029.3.3383.peg, 926029.3.4053.peg, ECO7815_RS02985, 926029.3.1702_15.peg, 926029.3.295_16.peg

Subsystem: Alanine and aspartate metabolism